Peptidoglycan biosynthesis - Arthrobacter sp. U41
KEGG pathway aru00550
Organism: Arthrobacter sp. U41 (Prokaryotes > Bacteria > Actinomycetota > Arthrobacter)
Genes are placed on KEGG's reference pathway by orthology. The organism may not use every step.
Class: Metabolism > Glycan biosynthesis and metabolism

Reactions
- UDP-N-acetyl-alpha-D-glucosamine => UDP-N-acetyl-3-(1-carboxyvinyl)-D-glucosamine. Phosphoenolpyruvate + UDP-N-acetyl-alpha-D-glucosamine <=> UDP-N-acetyl-3-(1-carboxyvinyl)-D-glucosamine + Orthophosphate (R00660, EC 2.5.1.7). Catalysed by UDP-N-acetylglucosamine 1-carboxyvinyltransferase: ASPU41_04400, ASPU41_18455.
- UDP-N-acetyl-3-(1-carboxyvinyl)-D-glucosamine => UDP-N-acetylmuramate. UDP-N-acetylmuramate + NAD+ <=> UDP-N-acetyl-3-(1-carboxyvinyl)-D-glucosamine + NADH + H+ (R03191, EC 1.3.1.98). Catalysed by UDP-N-acetylmuramate dehydrogenase: ASPU41_01105.
- UDP-N-acetylmuramate => UDP-N-acetylmuramoyl-L-alanine. ATP + UDP-N-acetylmuramate + L-Alanine <=> ADP + Orthophosphate + UDP-N-acetylmuramoyl-L-alanine (R03193, EC 6.3.2.8). Catalysed by UDP-N-acetylmuramate--alanine ligase: ASPU41_13170.
- UDP-N-acetylmuramoyl-L-alanine => UDP-N-acetylmuramoyl-L-alanyl-D-glutamate. ATP + UDP-N-acetylmuramoyl-L-alanine + D-Glutamate <=> ADP + Orthophosphate + UDP-N-acetylmuramoyl-L-alanyl-D-glutamate (R02783, EC 6.3.2.9). Catalysed by UDP-N-acetylmuramoylalanine--D-glutamate ligase: murD (ASPU41_13155).
- UDP-N-acetylmuramoyl-L-alanyl-gamma-D-glutamyl-L-lysine + D-Alanyl-D-alanine => UDPMurNAc(oyl-L-Ala-D-gamma-Glu-L-Lys-D-Ala-D-Ala). ATP + UDP-N-acetylmuramoyl-L-alanyl-gamma-D-glutamyl-L-lysine + D-Alanyl-D-alanine <=> ADP + Orthophosphate + UDPMurNAc(oyl-L-Ala-D-gamma-Glu-L-Lys-D-Ala-D-Ala) (R04573, EC 6.3.2.10). Catalysed by UDP-N-acetylmuramoyl-tripeptide--D-alanyl-D-alanine ligase: ASPU41_13145.
- UDPMurNAc(oyl-L-Ala-D-gamma-Glu-L-Lys-D-Ala-D-Ala) + di-trans,poly-cis-Undecaprenyl phosphate => MurAc(oyl-L-Ala-D-gamma-Glu-L-Lys-D-Ala-D-Ala)-diphospho-undecaprenol. UDPMurNAc(oyl-L-Ala-D-gamma-Glu-L-Lys-D-Ala-D-Ala) + di-trans,poly-cis-Undecaprenyl phosphate <=> UMP + MurAc(oyl-L-Ala-D-gamma-Glu-L-Lys-D-Ala-D-Ala)-diphospho-undecaprenol (R05629, EC 2.7.8.13). Catalysed by phospho-N-acetylmuramoyl-pentapeptide-transferase: ASPU41_13150.
- MurAc(oyl-L-Ala-D-gamma-Glu-L-Lys-D-Ala-D-Ala)-diphospho-undecaprenol => Undecaprenyl-diphospho-N-acetylmuramoyl-(N-acetylglucosamine)-L-alanyl-gamma-D-glutamyl-L-lysyl-D-alanyl-D-alanine. MurAc(oyl-L-Ala-D-gamma-Glu-L-Lys-D-Ala-D-Ala)-diphospho-undecaprenol + UDP-N-acetyl-alpha-D-glucosamine <=> Undecaprenyl-diphospho-N-acetylmuramoyl-(N-acetylglucosamine)-L-alanyl-gamma-D-glutamyl-L-lysyl-D-alanyl-D-alanine + UDP (R05662, EC 2.4.1.227). Catalysed by UDP-N-acetylglucosamine--N-acetylmuramyl-(pentapeptide) pyrophosphoryl-undecaprenol N-acetylglucosamine transferase: ASPU41_13165.
- Undecaprenyl-diphospho-N-acetylmuramoyl-(N-acetylglucosamine)-L-alanyl-gamma-D-glutamyl-L-lysyl-D-alanyl-D-alanine => Undecaprenyl-diphospho-N-acetylmuramoyl-(N-acetylglucosamine)-L-alanyl-D-isoglutaminyl-L-lysyl-D-alanyl-D-alanine. ATP + Undecaprenyl-diphospho-N-acetylmuramoyl-(N-acetylglucosamine)-L-alanyl-gamma-D-glutamyl-L-lysyl-D-alanyl-D-alanine + Ammonia <=> ADP + Orthophosphate + Undecaprenyl-diphospho-N-acetylmuramoyl-(N-acetylglucosamine)-L-alanyl-D-isoglutaminyl-L-lysyl-D-alanyl-D-alanine (R05030, EC 6.3.5.13). Catalysed by lipid II isoglutaminyl synthase (glutamine-hydrolysing): ASPU41_17150; lipid II isoglutaminyl synthase (glutamine-hydrolysing): ASPU41_17145.
- Undecaprenyl-diphospho-N-acetylmuramoyl-(N-acetylglucosamine)-L-alanyl-gamma-D-glutamyl-L-lysyl-D-alanyl-D-alanine => Undecaprenyl-diphospho-N-acetylmuramoyl-(N-acetylglucosamine)-L-alanyl-gamma-D-glutamyl-L-lysyl-(L-alanyl)-D-alanyl-D-alanine. L-Alanyl-tRNA + Undecaprenyl-diphospho-N-acetylmuramoyl-(N-acetylglucosamine)-L-alanyl-gamma-D-glutamyl-L-lysyl-D-alanyl-D-alanine <=> tRNA(Ala) + Undecaprenyl-diphospho-N-acetylmuramoyl-(N-acetylglucosamine)-L-alanyl-gamma-D-glutamyl-L-lysyl-(L-alanyl)-D-alanyl-D-alanine (R08779, EC 2.3.2.10). Catalysed by serine/alanine adding enzyme: ASPU41_09360.
- UDP-N-acetylmuramoyl-L-alanyl-D-glutamate => UDP-N-acetylmuramoyl-L-alanyl-gamma-D-glutamyl-meso-2,6-diaminopimelate. ATP + UDP-N-acetylmuramoyl-L-alanyl-D-glutamate + meso-2,6-Diaminoheptanedioate <=> ADP + Orthophosphate + UDP-N-acetylmuramoyl-L-alanyl-gamma-D-glutamyl-meso-2,6-diaminopimelate (R02788, EC 6.3.2.13). Catalysed by UDP-N-acetylmuramoyl-L-alanyl-D-glutamate--2,6-diaminopimelate ligase: ASPU41_13140.
- UDP-N-acetylmuramoyl-L-alanyl-gamma-D-glutamyl-meso-2,6-diaminopimelate + D-Alanyl-D-alanine => UDP-N-acetylmuramoyl-L-alanyl-D-glutamyl-6-carboxy-L-lysyl-D-alanyl-D-alanine. ATP + UDP-N-acetylmuramoyl-L-alanyl-gamma-D-glutamyl-meso-2,6-diaminopimelate + D-Alanyl-D-alanine <=> ADP + Orthophosphate + UDP-N-acetylmuramoyl-L-alanyl-D-glutamyl-6-carboxy-L-lysyl-D-alanyl-D-alanine (R04617, EC 6.3.2.10). Catalysed by UDP-N-acetylmuramoyl-tripeptide--D-alanyl-D-alanine ligase: ASPU41_13145.
- UDP-N-acetylmuramoyl-L-alanyl-D-glutamyl-6-carboxy-L-lysyl-D-alanyl-D-alanine + di-trans,poly-cis-Undecaprenyl phosphate => Undecaprenyl-diphospho-N-acetylmuramoyl-L-alanyl-D-glutamyl-meso-2,6-diaminopimeloyl-D-alanyl-D-alanine. UDP-N-acetylmuramoyl-L-alanyl-D-glutamyl-6-carboxy-L-lysyl-D-alanyl-D-alanine + di-trans,poly-cis-Undecaprenyl phosphate <=> UMP + Undecaprenyl-diphospho-N-acetylmuramoyl-L-alanyl-D-glutamyl-meso-2,6-diaminopimeloyl-D-alanyl-D-alanine (R05630, EC 2.7.8.13). Catalysed by phospho-N-acetylmuramoyl-pentapeptide-transferase: ASPU41_13150.
- Undecaprenyl-diphospho-N-acetylmuramoyl-L-alanyl-D-glutamyl-meso-2,6-diaminopimeloyl-D-alanyl-D-alanine => Undecaprenyl-diphospho-N-acetylmuramoyl-(N-acetylglucosamine)-L-alanyl-D-glutamyl-meso-2,6-diaminopimeloyl-D-alanyl-D-alanine. Undecaprenyl-diphospho-N-acetylmuramoyl-L-alanyl-D-glutamyl-meso-2,6-diaminopimeloyl-D-alanyl-D-alanine + UDP-N-acetyl-alpha-D-glucosamine <=> Undecaprenyl-diphospho-N-acetylmuramoyl-(N-acetylglucosamine)-L-alanyl-D-glutamyl-meso-2,6-diaminopimeloyl-D-alanyl-D-alanine + UDP (R05032, EC 2.4.1.227). Catalysed by UDP-N-acetylglucosamine--N-acetylmuramyl-(pentapeptide) pyrophosphoryl-undecaprenol N-acetylglucosamine transferase: ASPU41_13165.
- UDP-N-acetyl-3-(1-carboxyvinyl)-D-glucosamine => UDP-N-acetylmuramate. UDP-N-acetylmuramate + NADP+ <=> UDP-N-acetyl-3-(1-carboxyvinyl)-D-glucosamine + NADPH + H+ (R03192, EC 1.3.1.98). Catalysed by UDP-N-acetylmuramate dehydrogenase: ASPU41_01105.
- trans,trans-Farnesyl diphosphate => di-trans,poly-cis-Undecaprenyl diphosphate. trans,trans-Farnesyl diphosphate + 8 Isopentenyl diphosphate <=> di-trans,poly-cis-Undecaprenyl diphosphate + 8 Diphosphate (R06447, EC 2.5.1.31). Catalysed by undecaprenyl diphosphate synthase: ASPU41_16225.
- di-trans,poly-cis-Undecaprenyl diphosphate => di-trans,poly-cis-Undecaprenyl phosphate. di-trans,poly-cis-Undecaprenyl diphosphate + H2O <=> di-trans,poly-cis-Undecaprenyl phosphate + Orthophosphate (R05627, EC 3.6.1.27). Catalysed by undecaprenyl-diphosphatase: ASPU41_15910.

Other genes on the map
- ASPU41_18440: D-alanine--D-alanine ligase
- ASPU41_05805: cell division protein [K03588; EC 2.4.99.28]
- ASPU41_13160: cell division protein FtsW [K03588; EC 2.4.99.28]
- ASPU41_13135: peptidoglycan glycosyltransferase [K03587; EC 3.4.16.4]
- ASPU41_05800: peptidoglycan glycosyltransferase [K05364]
- ASPU41_06835: D-alanyl-D-alanine carboxypeptidase/D-alanyl-D-alanine-endopeptidase [K07259; EC 3.4.16.4, 3.4.21.-]
- ASPU41_00570: peptidase M15 [K07260; EC 3.4.17.14]
